Cardiolipin Biosynthesis CL(8:0/12:0/i-13:0/25:0) (SMP0668351)

Organism: Rattus norvegicus
Category: Metabolite Pathway / Metabolic
Propagated by homology from SMP0227353

Description
Cardiolipin (CL) is an important component of the inner mitochondrial membrane where it constitutes about 20% of the total lipid composition. It is essential for the optimal function of numerous enzymes that are involved in mitochondrial energy metabolism (Wikipedia). Cardiolipin biosynthesis occurs mainly in the mitochondria, but there also exists an alternative synthesis route for CDP-diacylglycerol that takes place in the endoplasmic reticulum. This second route may supplement this pathway. All membrane-localized enzymes are coloured dark green in the image. First, dihydroxyacetone phosphate (or glycerone phosphate) from glycolysis is used by the cytosolic enzyme glycerol-3-phosphate dehydrogenase [NAD(+)] to synthesize sn-glycerol 3-phosphate. Second, the mitochondrial outer membrane enzyme glycerol-3-phosphate acyltransferase esterifies an acyl-group to the sn-1 position of sn-glycerol 3-phosphate to form 1-acyl-sn-glycerol 3-phosphate (lysophosphatidic acid or LPA). Third, the enzyme 1-acyl-sn-glycerol-3-phosphate acyltransferase converts LPA into phosphatidic acid (PA or 1,2-diacyl-sn-glycerol 3-phosphate) by esterifying an acyl-group to the sn-2 position of the glycerol backbone. PA is then transferred to the inner mitochondrial membrane to continue cardiolipin synthesis. Fourth, magnesium-dependent phosphatidate cytidylyltransferase catalyzes the conversion of PA into CDP-diacylglycerol. Fifth, CDP-diacylglycerol--glycerol-3-phosphate 3-phosphatidyltransferase synthesizes phosphatidylglycerophosphate (PGP). Sixth, phosphatidylglycerophosphatase and protein-tyrosine phosphatase dephosphorylates PGP to form phosphatidylglycerol (PG). Last, cardiolipin synthase catalyzes the synthesis of cardiolipin by transferring a phosphatidyl group from a second CDP-diacylglycerol to PG. It requires a divalent metal cation cofactor.

References
PMID 15057822, PMID 22673903, PMID 15489334, PMID 15632090